# Metabolic pathways - Gloeocapsa sp. PCC 7428 (part 1 of 7)
KEGG pathway glp01100
Organism: Gloeocapsa sp. PCC 7428 (Prokaryotes > Bacteria > Cyanobacteriota > Gloeocapsa)
The steps and any description are KEGG's general ones. This genome's genes are matched to them by orthology.
Class: Pathway map

## Fatty acid biosynthesis, elongation (module M00083, complete in this genome)
1. Acetyl-[acyl-carrier protein] + Malonyl-[acyl-carrier protein] <=> Acetoacetyl-[acp]. Acetyl-[acyl-carrier protein] + Malonyl-[acyl-carrier protein] <=> Acetoacetyl-[acp] + CO2 + Acyl-carrier protein (R04355, EC 2.3.1.179). Catalysed by 3-oxoacyl-[acyl-carrier-protein] synthase II: Glo7428_1372, Glo7428_2232.
2. Acetoacetyl-[acp] <=> (3R)-3-Hydroxybutanoyl-[acyl-carrier protein]. (3R)-3-Hydroxybutanoyl-[acyl-carrier protein] + NADP+ <=> Acetoacetyl-[acp] + NADPH + H+ (R04533, EC 1.1.1.100). Catalysed by 3-oxoacyl-[acyl-carrier protein] reductase: Glo7428_0237, Glo7428_3755, Glo7428_3949.
3. (3R)-3-Hydroxybutanoyl-[acyl-carrier protein] <=> But-2-enoyl-[acyl-carrier protein]. (3R)-3-Hydroxybutanoyl-[acyl-carrier protein] <=> But-2-enoyl-[acyl-carrier protein] + H2O (R04428, EC 4.2.1.59). Catalysed by 3-hydroxyacyl-[acyl-carrier-protein] dehydratase: Glo7428_2552.
4. But-2-enoyl-[acyl-carrier protein] <=> Butyryl-[acp]. Butyryl-[acp] + NAD+ <=> But-2-enoyl-[acyl-carrier protein] + NADH + H+ (R04429, EC 1.3.1.9). Catalysed by enoyl-[acyl-carrier protein] reductase I: Glo7428_2211. Alternatively: Butyryl-[acp] + NADP+ <=> But-2-enoyl-[acyl-carrier protein] + NADPH + H+ (R04430, EC 1.3.1.10). Catalysed by enoyl-[acyl-carrier protein] reductase I: Glo7428_2211.
5. Butyryl-[acp] + Malonyl-[acyl-carrier protein] <=> 3-Oxohexanoyl-[acp]. Butyryl-[acp] + Malonyl-[acyl-carrier protein] <=> 3-Oxohexanoyl-[acp] + CO2 + Acyl-carrier protein (R04952, EC 2.3.1.179). Catalysed by 3-oxoacyl-[acyl-carrier-protein] synthase II: Glo7428_1372, Glo7428_2232.
6. 3-Oxohexanoyl-[acp] <=> (3R)-3-Hydroxyhexanoyl-[acyl-carrier protein]. (3R)-3-Hydroxyhexanoyl-[acyl-carrier protein] + NADP+ <=> 3-Oxohexanoyl-[acp] + NADPH + H+ (R04953, EC 1.1.1.100). Catalysed by 3-oxoacyl-[acyl-carrier protein] reductase: Glo7428_0237, Glo7428_3755, Glo7428_3949.
7. (3R)-3-Hydroxyhexanoyl-[acyl-carrier protein] <=> trans-Hex-2-enoyl-[acp]. (3R)-3-Hydroxyhexanoyl-[acyl-carrier protein] <=> trans-Hex-2-enoyl-[acp] + H2O (R04954, EC 4.2.1.59). Catalysed by 3-hydroxyacyl-[acyl-carrier-protein] dehydratase: Glo7428_2552.
8. trans-Hex-2-enoyl-[acp] <=> Hexanoyl-[acp]. Hexanoyl-[acp] + NAD+ <=> trans-Hex-2-enoyl-[acp] + NADH + H+ (R04955, EC 1.3.1.9). Catalysed by enoyl-[acyl-carrier protein] reductase I: Glo7428_2211. Alternatively: Hexanoyl-[acp] + NADP+ <=> trans-Hex-2-enoyl-[acp] + NADPH + H+ (R04956, EC 1.3.1.10). Catalysed by enoyl-[acyl-carrier protein] reductase I: Glo7428_2211.
9. Hexanoyl-[acp] + Malonyl-[acyl-carrier protein] <=> 3-Oxooctanoyl-[acp]. Hexanoyl-[acp] + Malonyl-[acyl-carrier protein] <=> 3-Oxooctanoyl-[acp] + CO2 + Acyl-carrier protein (R04957, EC 2.3.1.179). Catalysed by 3-oxoacyl-[acyl-carrier-protein] synthase II: Glo7428_1372, Glo7428_2232.
10. 3-Oxooctanoyl-[acp] <=> (3R)-3-Hydroxyoctanoyl-[acyl-carrier protein]. (3R)-3-Hydroxyoctanoyl-[acyl-carrier protein] + NADP+ <=> 3-Oxooctanoyl-[acp] + NADPH + H+ (R04536, EC 1.1.1.100). Catalysed by 3-oxoacyl-[acyl-carrier protein] reductase: Glo7428_0237, Glo7428_3755, Glo7428_3949.
11. (3R)-3-Hydroxyoctanoyl-[acyl-carrier protein] <=> trans-Oct-2-enoyl-[acp]. (3R)-3-Hydroxyoctanoyl-[acyl-carrier protein] <=> trans-Oct-2-enoyl-[acp] + H2O (R04537, EC 4.2.1.59). Catalysed by 3-hydroxyacyl-[acyl-carrier-protein] dehydratase: Glo7428_2552.
12. trans-Oct-2-enoyl-[acp] <=> Octanoyl-[acp]. Octanoyl-[acp] + NAD+ <=> trans-Oct-2-enoyl-[acp] + NADH + H+ (R04958, EC 1.3.1.9). Catalysed by enoyl-[acyl-carrier protein] reductase I: Glo7428_2211. Alternatively: Octanoyl-[acp] + NADP+ <=> trans-Oct-2-enoyl-[acp] + NADPH + H+ (R04959, EC 1.3.1.10). Catalysed by enoyl-[acyl-carrier protein] reductase I: Glo7428_2211.
13. Octanoyl-[acp] + Malonyl-[acyl-carrier protein] <=> 3-Oxodecanoyl-[acp]. Octanoyl-[acp] + Malonyl-[acyl-carrier protein] <=> 3-Oxodecanoyl-[acp] + CO2 + Acyl-carrier protein (R04960, EC 2.3.1.179). Catalysed by 3-oxoacyl-[acyl-carrier-protein] synthase II: Glo7428_1372, Glo7428_2232.
14. 3-Oxodecanoyl-[acp] <=> (3R)-3-Hydroxydecanoyl-[acyl-carrier protein]. (3R)-3-Hydroxydecanoyl-[acyl-carrier protein] + NADP+ <=> 3-Oxodecanoyl-[acp] + NADPH (R04534, EC 1.1.1.100). Catalysed by 3-oxoacyl-[acyl-carrier protein] reductase: Glo7428_0237, Glo7428_3755, Glo7428_3949.
15. (3R)-3-Hydroxydecanoyl-[acyl-carrier protein] <=> trans-Dec-2-enoyl-[acp]. (3R)-3-Hydroxydecanoyl-[acyl-carrier protein] <=> trans-Dec-2-enoyl-[acp] + H2O (R04535, EC 4.2.1.59). Catalysed by 3-hydroxyacyl-[acyl-carrier-protein] dehydratase: Glo7428_2552.
16. trans-Dec-2-enoyl-[acp] <=> Decanoyl-[acp]. Decanoyl-[acp] + NAD+ <=> trans-Dec-2-enoyl-[acp] + NADH + H+ (R04961, EC 1.3.1.9). Catalysed by enoyl-[acyl-carrier protein] reductase I: Glo7428_2211. Alternatively: Decanoyl-[acp] + NADP+ <=> trans-Dec-2-enoyl-[acp] + NADPH + H+ (R04962, EC 1.3.1.10). Catalysed by enoyl-[acyl-carrier protein] reductase I: Glo7428_2211.
17. Decanoyl-[acp] + Malonyl-[acyl-carrier protein] <=> 3-Oxododecanoyl-[acp]. Decanoyl-[acp] + Malonyl-[acyl-carrier protein] <=> 3-Oxododecanoyl-[acp] + CO2 + Acyl-carrier protein (R04963, EC 2.3.1.179). Catalysed by 3-oxoacyl-[acyl-carrier-protein] synthase II: Glo7428_1372, Glo7428_2232.
18. 3-Oxododecanoyl-[acp] <=> (3R)-3-Hydroxydodecanoyl-[acyl-carrier protein]. (3R)-3-Hydroxydodecanoyl-[acyl-carrier protein] + NADP+ <=> 3-Oxododecanoyl-[acp] + NADPH + H+ (R04964, EC 1.1.1.100). Catalysed by 3-oxoacyl-[acyl-carrier protein] reductase: Glo7428_0237, Glo7428_3755, Glo7428_3949.
19. (3R)-3-Hydroxydodecanoyl-[acyl-carrier protein] <=> trans-Dodec-2-enoyl-[acp]. (3R)-3-Hydroxydodecanoyl-[acyl-carrier protein] <=> trans-Dodec-2-enoyl-[acp] + H2O (R04965, EC 4.2.1.59). Catalysed by 3-hydroxyacyl-[acyl-carrier-protein] dehydratase: Glo7428_2552.
20. trans-Dodec-2-enoyl-[acp] <=> Dodecanoyl-[acyl-carrier protein]. Dodecanoyl-[acyl-carrier protein] + NAD+ <=> trans-Dodec-2-enoyl-[acp] + NADH + H+ (R04724, EC 1.3.1.9). Catalysed by enoyl-[acyl-carrier protein] reductase I: Glo7428_2211. Alternatively: Dodecanoyl-[acyl-carrier protein] + NADP+ <=> trans-Dodec-2-enoyl-[acp] + NADPH + H+ (R04725, EC 1.3.1.10). Catalysed by enoyl-[acyl-carrier protein] reductase I: Glo7428_2211.
21. Dodecanoyl-[acyl-carrier protein] + Malonyl-[acyl-carrier protein] <=> 3-Oxotetradecanoyl-[acp]. Dodecanoyl-[acyl-carrier protein] + Malonyl-[acyl-carrier protein] <=> 3-Oxotetradecanoyl-[acp] + CO2 + Acyl-carrier protein (R04726, EC 2.3.1.179). Catalysed by 3-oxoacyl-[acyl-carrier-protein] synthase II: Glo7428_1372, Glo7428_2232.
22. 3-Oxotetradecanoyl-[acp] <=> (3R)-3-Hydroxytetradecanoyl-[acyl-carrier protein]. (3R)-3-Hydroxytetradecanoyl-[acyl-carrier protein] + NADP+ <=> 3-Oxotetradecanoyl-[acp] + NADPH + H+ (R04566, EC 1.1.1.100). Catalysed by 3-oxoacyl-[acyl-carrier protein] reductase: Glo7428_0237, Glo7428_3755, Glo7428_3949.
23. (3R)-3-Hydroxytetradecanoyl-[acyl-carrier protein] <=> trans-Tetradec-2-enoyl-[acp]. (3R)-3-Hydroxytetradecanoyl-[acyl-carrier protein] <=> trans-Tetradec-2-enoyl-[acp] + H2O (R04568, EC 4.2.1.59). Catalysed by 3-hydroxyacyl-[acyl-carrier-protein] dehydratase: Glo7428_2552.
24. trans-Tetradec-2-enoyl-[acp] <=> Tetradecanoyl-[acp]. Tetradecanoyl-[acp] + NAD+ <=> trans-Tetradec-2-enoyl-[acp] + NADH + H+ (R04966, EC 1.3.1.9). Catalysed by enoyl-[acyl-carrier protein] reductase I: Glo7428_2211. Alternatively: Tetradecanoyl-[acp] + NADP+ <=> trans-Tetradec-2-enoyl-[acp] + NADPH + H+ (R04967, EC 1.3.1.10). Catalysed by enoyl-[acyl-carrier protein] reductase I: Glo7428_2211.
25. Tetradecanoyl-[acp] + Malonyl-[acyl-carrier protein] <=> 3-Oxohexadecanoyl-[acp]. Tetradecanoyl-[acp] + Malonyl-[acyl-carrier protein] <=> 3-Oxohexadecanoyl-[acp] + CO2 + Acyl-carrier protein (R04968, EC 2.3.1.179). Catalysed by 3-oxoacyl-[acyl-carrier-protein] synthase II: Glo7428_1372, Glo7428_2232.
26. 3-Oxohexadecanoyl-[acp] <=> (3R)-3-Hydroxypalmitoyl-[acyl-carrier protein]. (3R)-3-Hydroxypalmitoyl-[acyl-carrier protein] + NADP+ <=> 3-Oxohexadecanoyl-[acp] + NADPH + H+ (R04543, EC 1.1.1.100). Catalysed by 3-oxoacyl-[acyl-carrier protein] reductase: Glo7428_0237, Glo7428_3755, Glo7428_3949.
27. (3R)-3-Hydroxypalmitoyl-[acyl-carrier protein] <=> trans-Hexadec-2-enoyl-[acp]. (3R)-3-Hydroxypalmitoyl-[acyl-carrier protein] <=> trans-Hexadec-2-enoyl-[acp] + H2O (R04544, EC 4.2.1.59). Catalysed by 3-hydroxyacyl-[acyl-carrier-protein] dehydratase: Glo7428_2552.
28. trans-Hexadec-2-enoyl-[acp] <=> Hexadecanoyl-[acp]. Hexadecanoyl-[acp] + NAD+ <=> trans-Hexadec-2-enoyl-[acp] + NADH + H+ (R04969, EC 1.3.1.9). Catalysed by enoyl-[acyl-carrier protein] reductase I: Glo7428_2211. Alternatively: Hexadecanoyl-[acp] + NADP+ <=> trans-Hexadec-2-enoyl-[acp] + NADPH + H+ (R04970, EC 1.3.1.10). Catalysed by enoyl-[acyl-carrier protein] reductase I: Glo7428_2211.

## Reductive pentose phosphate cycle (Calvin cycle) (module M00165, complete in this genome)
1. CO2 + D-Ribulose 1,5-bisphosphate <=> 3-Phospho-D-glycerate. D-Ribulose 1,5-bisphosphate + CO2 + H2O <=> 2 3-Phospho-D-glycerate (R00024, EC 4.1.1.39). Catalysed by ribulose-bisphosphate carboxylase large chain: Glo7428_1042; ribulose-bisphosphate carboxylase small chain: Glo7428_1044.
2. 3-Phospho-D-glycerate <=> 3-Phospho-D-glyceroyl phosphate. ATP + 3-Phospho-D-glycerate <=> ADP + 3-Phospho-D-glyceroyl phosphate (R01512, EC 2.7.2.3). Catalysed by phosphoglycerate kinase: Glo7428_4554.
3. 3-Phospho-D-glyceroyl phosphate <=> D-Glyceraldehyde 3-phosphate. D-Glyceraldehyde 3-phosphate + Orthophosphate + NAD+ <=> 3-Phospho-D-glyceroyl phosphate + NADH + H+ (R01061, EC 1.2.1.12, 1.2.1.59). Catalysed by glyceraldehyde 3-phosphate dehydrogenase (phosphorylating): Glo7428_0386; glyceraldehyde-3-phosphate dehydrogenase (NAD(P)+) (phosphorylating): Glo7428_3592. Alternatively: D-Glyceraldehyde 3-phosphate + Orthophosphate + NADP+ <=> 3-Phospho-D-glyceroyl phosphate + NADPH + H+ (R01063, EC 1.2.1.59). Catalysed by glyceraldehyde-3-phosphate dehydrogenase (NAD(P)+) (phosphorylating): Glo7428_3592.
4. D-Glyceraldehyde 3-phosphate <=> Glycerone phosphate (R01015, EC 5.3.1.1). Catalysed by triosephosphate isomerase (TIM): Glo7428_2243.
5. D-Glyceraldehyde 3-phosphate + Glycerone phosphate <=> D-Fructose 1,6-bisphosphate. D-Fructose 1,6-bisphosphate <=> Glycerone phosphate + D-Glyceraldehyde 3-phosphate (R01068, EC 4.1.2.13). Catalysed by fructose-bisphosphate aldolase, class I: Glo7428_4904; fructose-bisphosphate aldolase, class II: Glo7428_1625; fructose-bisphosphate aldolase, class I: Glo7428_2157.
6. D-Fructose 1,6-bisphosphate <=> D-Fructose 6-phosphate. D-Fructose 1,6-bisphosphate + H2O <=> D-Fructose 6-phosphate + Orthophosphate (R00762, EC 3.1.3.11). Catalysed by fructose-1,6-bisphosphatase I: Glo7428_1633; fructose-1,6-bisphosphatase II / sedoheptulose-1,7-bisphosphatase: Glo7428_3245.
7. D-Fructose 6-phosphate + D-Glyceraldehyde 3-phosphate <=> D-Erythrose 4-phosphate + D-Xylulose 5-phosphate (R01067, EC 2.2.1.1). Catalysed by transketolase: Glo7428_1373.
8. D-Erythrose 4-phosphate + Glycerone phosphate <=> Sedoheptulose 1,7-bisphosphate. Sedoheptulose 1,7-bisphosphate <=> Glycerone phosphate + D-Erythrose 4-phosphate (R01829, EC 4.1.2.13). Catalysed by fructose-bisphosphate aldolase, class I: Glo7428_4904; fructose-bisphosphate aldolase, class II: Glo7428_1625; fructose-bisphosphate aldolase, class I: Glo7428_2157.
9. From the product of step 7: D-Erythrose 4-phosphate + D-Fructose 6-phosphate <=> Sedoheptulose 7-phosphate + D-Glyceraldehyde 3-phosphate. Sedoheptulose 7-phosphate + D-Glyceraldehyde 3-phosphate <=> D-Erythrose 4-phosphate + D-Fructose 6-phosphate (R08575, EC 2.2.1.2). Catalysed by transaldolase: Glo7428_1632, Glo7428_4763.
10. From the product of step 8: Sedoheptulose 1,7-bisphosphate <=> Sedoheptulose 7-phosphate. Sedoheptulose 1,7-bisphosphate + H2O <=> Sedoheptulose 7-phosphate + Orthophosphate (R01845, EC 3.1.3.11, 3.1.3.37). Catalysed by fructose-1,6-bisphosphatase II / sedoheptulose-1,7-bisphosphatase: Glo7428_3245.
11. Sedoheptulose 7-phosphate + D-Glyceraldehyde 3-phosphate <=> D-Ribose 5-phosphate + D-Xylulose 5-phosphate (R01641, EC 2.2.1.1). Catalysed by transketolase: Glo7428_1373.
12. D-Ribose 5-phosphate <=> D-Ribulose 5-phosphate (R01056, EC 5.3.1.6). Catalysed by ribose 5-phosphate isomerase A: Glo7428_4711.
13. From the product of step 11: D-Xylulose 5-phosphate <=> D-Ribulose 5-phosphate. D-Ribulose 5-phosphate <=> D-Xylulose 5-phosphate (R01529, EC 5.1.3.1). Catalysed by ribulose-phosphate 3-epimerase: Glo7428_2727.
14. D-Ribulose 5-phosphate <=> D-Ribulose 1,5-bisphosphate. ATP + D-Ribulose 5-phosphate <=> ADP + D-Ribulose 1,5-bisphosphate (R01523, EC 2.7.1.19). Catalysed by phosphoribulokinase: Glo7428_2824, Glo7428_3297.

## Tocopherol/tocotorienol biosynthesis, homogentisate + phytyl/geranylgeranyl-PP => tocopherol/tocotorienol (module M00112, complete in this genome)
1. Phytyl diphosphate + Homogentisate <=> 2-Methyl-6-phytylquinol. Phytyl diphosphate + Homogentisate <=> 2-Methyl-6-phytylquinol + Diphosphate + CO2 (R07500, EC 2.5.1.115). Catalysed by homogentisate phytyltransferase / homogentisate geranylgeranyltransferase: Glo7428_4759.
2. 2-Methyl-6-phytylquinol <=> 2,3-Dimethyl-5-phytylquinol. 2-Methyl-6-phytylquinol + S-Adenosyl-L-methionine <=> 2,3-Dimethyl-5-phytylquinol + S-Adenosyl-L-homocysteine (R07501, EC 2.1.1.295). Catalysed by MPBQ/MSBQ methyltransferase: Glo7428_4337.
3. 2,3-Dimethyl-5-phytylquinol <=> gamma-Tocopherol (R07502, EC 5.5.1.24). Catalysed by tocopherol cyclase: Glo7428_3471.
4. gamma-Tocopherol <=> alpha-Tocopherol. S-Adenosyl-L-methionine + gamma-Tocopherol <=> S-Adenosyl-L-homocysteine + alpha-Tocopherol (R07236, EC 2.1.1.95). Catalysed by tocopherol O-methyltransferase: Glo7428_4760.
5. From the product of step 1: 2-Methyl-6-phytylquinol <=> delta-Tocopherol (R07503, EC 5.5.1.24). Catalysed by tocopherol cyclase: Glo7428_3471.
6. delta-Tocopherol <=> beta-Tocopherol. delta-Tocopherol + S-Adenosyl-L-methionine <=> beta-Tocopherol + S-Adenosyl-L-homocysteine (R07504, EC 2.1.1.95). Catalysed by tocopherol O-methyltransferase: Glo7428_4760.
7. From the substrate of step 1: Geranylgeranyl diphosphate + Homogentisate <=> 6-Geranylgeranyl-2-methylbenzene-1,4-diol. Geranylgeranyl diphosphate + Homogentisate <=> Diphosphate + 6-Geranylgeranyl-2-methylbenzene-1,4-diol + CO2 (R10708, EC 2.5.1.116). Catalysed by homogentisate phytyltransferase / homogentisate geranylgeranyltransferase: Glo7428_4759.
8. 6-Geranylgeranyl-2-methylbenzene-1,4-diol <=> 6-Geranylgeranyl-2,3-dimethylbenzene-1,4-diol. S-Adenosyl-L-methionine + 6-Geranylgeranyl-2-methylbenzene-1,4-diol <=> S-Adenosyl-L-homocysteine + 6-Geranylgeranyl-2,3-dimethylbenzene-1,4-diol (R10710, EC 2.1.1.295). Catalysed by MPBQ/MSBQ methyltransferase: Glo7428_4337.
9. 6-Geranylgeranyl-2,3-dimethylbenzene-1,4-diol <=> gamma-Tocotrienol. gamma-Tocotrienol <=> 6-Geranylgeranyl-2,3-dimethylbenzene-1,4-diol (R10624, EC 5.5.1.24). Catalysed by tocopherol cyclase: Glo7428_3471.
10. gamma-Tocotrienol <=> alpha-Tocotrienol. S-Adenosyl-L-methionine + gamma-Tocotrienol <=> S-Adenosyl-L-homocysteine + alpha-Tocotrienol (R10491, EC 2.1.1.95). Catalysed by tocopherol O-methyltransferase: Glo7428_4760.
11. From the product of step 7: 6-Geranylgeranyl-2-methylbenzene-1,4-diol <=> delta-Tocotrienol. delta-Tocotrienol <=> 6-Geranylgeranyl-2-methylbenzene-1,4-diol (R10623, EC 5.5.1.24). Catalysed by tocopherol cyclase: Glo7428_3471.
12. delta-Tocotrienol <=> beta-Tocotrienol. S-Adenosyl-L-methionine + delta-Tocotrienol <=> S-Adenosyl-L-homocysteine + beta-Tocotrienol (R10492, EC 2.1.1.95). Catalysed by tocopherol O-methyltransferase: Glo7428_4760.

## De novo purine biosynthesis, PRPP + glutamine => IMP (module M00048, complete in this genome)
1. 5-Phospho-alpha-D-ribose 1-diphosphate + L-Glutamine <=> 5-Phosphoribosylamine. 5-Phosphoribosylamine + Diphosphate + L-Glutamate <=> L-Glutamine + 5-Phospho-alpha-D-ribose 1-diphosphate + H2O (R01072, EC 2.4.2.14). Catalysed by amidophosphoribosyltransferase: Glo7428_1814.
2. 5-Phosphoribosylamine <=> 5'-Phosphoribosylglycinamide. ATP + 5-Phosphoribosylamine + Glycine <=> ADP + Orthophosphate + 5'-Phosphoribosylglycinamide (R04144, EC 6.3.4.13). Catalysed by phosphoribosylamine---glycine ligase: Glo7428_1160.
3. 5'-Phosphoribosylglycinamide <=> 5'-Phosphoribosyl-N-formylglycinamide. 10-Formyltetrahydrofolate + 5'-Phosphoribosylglycinamide <=> Tetrahydrofolate + 5'-Phosphoribosyl-N-formylglycinamide (R04325, EC 2.1.2.2). Catalysed by phosphoribosylglycinamide formyltransferase 1: Glo7428_4058. Alternatively: Formate + ATP + 5'-Phosphoribosylglycinamide <=> ADP + Orthophosphate + 5'-Phosphoribosyl-N-formylglycinamide (R06974, EC 6.3.1.21). Catalysed by phosphoribosylglycinamide formyltransferase 2: Glo7428_1037.
4. 5'-Phosphoribosyl-N-formylglycinamide <=> 2-(Formamido)-N1-(5'-phosphoribosyl)acetamidine. ATP + 5'-Phosphoribosyl-N-formylglycinamide + L-Glutamine + H2O <=> ADP + Orthophosphate + 2-(Formamido)-N1-(5'-phosphoribosyl)acetamidine + L-Glutamate (R04463, EC 6.3.5.3). Catalysed by phosphoribosylformylglycinamidine synthase subunit PurS: Glo7428_2004; phosphoribosylformylglycinamidine synthase subunit PurQ / glutaminase: Glo7428_2005; phosphoribosylformylglycinamidine synthase subunit PurL: Glo7428_1815.
5. 2-(Formamido)-N1-(5'-phosphoribosyl)acetamidine <=> Aminoimidazole ribotide. ATP + 2-(Formamido)-N1-(5'-phosphoribosyl)acetamidine <=> ADP + Orthophosphate + Aminoimidazole ribotide (R04208, EC 6.3.3.1). Catalysed by phosphoribosylformylglycinamidine cyclo-ligase: Glo7428_1573.
6. Aminoimidazole ribotide <=> 5-Carboxyamino-1-(5-phospho-D-ribosyl)imidazole. ATP + Aminoimidazole ribotide + HCO3- <=> ADP + Orthophosphate + 5-Carboxyamino-1-(5-phospho-D-ribosyl)imidazole (R07404, EC 6.3.4.18). Catalysed by 5-(carboxyamino)imidazole ribonucleotide synthase: Glo7428_0102.
7. 5-Carboxyamino-1-(5-phospho-D-ribosyl)imidazole <=> 1-(5-Phospho-D-ribosyl)-5-amino-4-imidazolecarboxylate (R07405, EC 5.4.99.18). Catalysed by 5-(carboxyamino)imidazole ribonucleotide mutase: Glo7428_3897.
8. 1-(5-Phospho-D-ribosyl)-5-amino-4-imidazolecarboxylate <=> 1-(5'-Phosphoribosyl)-5-amino-4-(N-succinocarboxamide)-imidazole. ATP + 1-(5-Phospho-D-ribosyl)-5-amino-4-imidazolecarboxylate + L-Aspartate <=> ADP + Orthophosphate + 1-(5'-Phosphoribosyl)-5-amino-4-(N-succinocarboxamide)-imidazole (R04591, EC 6.3.2.6). Catalysed by phosphoribosylaminoimidazole-succinocarboxamide synthase: Glo7428_2549.
9. 1-(5'-Phosphoribosyl)-5-amino-4-(N-succinocarboxamide)-imidazole <=> 1-(5'-Phosphoribosyl)-5-amino-4-imidazolecarboxamide. 1-(5'-Phosphoribosyl)-5-amino-4-(N-succinocarboxamide)-imidazole <=> Fumarate + 1-(5'-Phosphoribosyl)-5-amino-4-imidazolecarboxamide (R04559, EC 4.3.2.2). Catalysed by adenylosuccinate lyase: Glo7428_0534.
10. 1-(5'-Phosphoribosyl)-5-amino-4-imidazolecarboxamide <=> 1-(5'-Phosphoribosyl)-5-formamido-4-imidazolecarboxamide. 10-Formyltetrahydrofolate + 1-(5'-Phosphoribosyl)-5-amino-4-imidazolecarboxamide <=> Tetrahydrofolate + 1-(5'-Phosphoribosyl)-5-formamido-4-imidazolecarboxamide (R04560, EC 2.1.2.3). Catalysed by phosphoribosylaminoimidazolecarboxamide formyltransferase / IMP cyclohydrolase: IMP cyclohydrolase (Glo7428_4673).
11. 1-(5'-Phosphoribosyl)-5-formamido-4-imidazolecarboxamide <=> IMP. IMP + H2O <=> 1-(5'-Phosphoribosyl)-5-formamido-4-imidazolecarboxamide (R01127, EC 3.5.4.10). Catalysed by phosphoribosylaminoimidazolecarboxamide formyltransferase / IMP cyclohydrolase: IMP cyclohydrolase.

## Pentose phosphate pathway (Pentose phosphate cycle) (module M00004, complete in this genome)
1. beta-D-Glucose 6-phosphate <=> D-Glucono-1,5-lactone 6-phosphate. beta-D-Glucose 6-phosphate + NADP+ <=> D-Glucono-1,5-lactone 6-phosphate + NADPH + H+ (R02736, EC 1.1.1.363, 1.1.1.49). Catalysed by glucose-6-phosphate 1-dehydrogenase: Glo7428_1631. Alternatively: beta-D-Glucose 6-phosphate + NAD+ <=> D-Glucono-1,5-lactone 6-phosphate + NADH + H+ (R10907, EC 1.1.1.363). Catalysed by glucose-6-phosphate 1-dehydrogenase: Glo7428_1631.
2. D-Glucono-1,5-lactone 6-phosphate <=> 6-Phospho-D-gluconate. D-Glucono-1,5-lactone 6-phosphate + H2O <=> 6-Phospho-D-gluconate (R02035, EC 3.1.1.31). Catalysed by 6-phosphogluconolactonase: Glo7428_1602.
3. 6-Phospho-D-gluconate <=> D-Ribulose 5-phosphate. 6-Phospho-D-gluconate + NADP+ <=> D-Ribulose 5-phosphate + CO2 + NADPH + H+ (R01528, EC 1.1.1.44). Catalysed by 6-phosphogluconate dehydrogenase: Glo7428_0121. Alternatively: 6-Phospho-D-gluconate + NAD+ <=> D-Ribulose 5-phosphate + CO2 + NADH + H+ (R10221, EC 1.1.1.343). Catalysed by 6-phosphogluconate dehydrogenase: Glo7428_0121.
4. D-Ribulose 5-phosphate <=> D-Xylulose 5-phosphate. Reaction R01529 (Glo7428_2727), as in step 13 of module M00165.
5. From the product of step 3: D-Ribulose 5-phosphate <=> D-Ribose 5-phosphate. Reaction R01056 (Glo7428_4711), as in step 12 of module M00165.
6. D-Ribose 5-phosphate + D-Xylulose 5-phosphate <=> Sedoheptulose 7-phosphate + D-Glyceraldehyde 3-phosphate. Reaction R01641 (Glo7428_1373), as in step 11 of module M00165.
7. Sedoheptulose 7-phosphate + D-Glyceraldehyde 3-phosphate <=> D-Erythrose 4-phosphate + D-Fructose 6-phosphate. Reaction R08575 (Glo7428_1632, Glo7428_4763), as in step 9 of module M00165.
8. D-Erythrose 4-phosphate + D-Xylulose 5-phosphate <=> D-Fructose 6-phosphate + D-Glyceraldehyde 3-phosphate. Reaction R01067 (Glo7428_1373), as in step 7 of module M00165.
9. D-Fructose 6-phosphate <=> alpha-D-Glucose 6-phosphate. alpha-D-Glucose 6-phosphate <=> D-Fructose 6-phosphate (R13199, EC 5.3.1.9). Catalysed by glucose-6-phosphate isomerase: Glo7428_4267.
10. alpha-D-Glucose 6-phosphate <=> beta-D-Glucose 6-phosphate (R02739, EC 5.3.1.9). Catalysed by glucose-6-phosphate isomerase: Glo7428_4267.

## Valine/isoleucine biosynthesis, pyruvate => valine / 2-oxobutanoate => isoleucine (module M00019, complete in this genome)
1. Pyruvate <=> (S)-2-Acetolactate. (S)-2-Acetolactate + CO2 <=> 2 Pyruvate (R00226, EC 2.2.1.6). Catalysed by acetolactate synthase I/II/III large subunit: Glo7428_2019, Glo7428_3836; acetolactate synthase I/III small subunit: Glo7428_3266.
2. (S)-2-Acetolactate <=> 3-Hydroxy-3-methyl-2-oxobutanoic acid (R05071, EC 1.1.1.86). Catalysed by ketol-acid reductoisomerase: Glo7428_4050.
3. 3-Hydroxy-3-methyl-2-oxobutanoic acid => (R)-2,3-Dihydroxy-3-methylbutanoate. (R)-2,3-Dihydroxy-3-methylbutanoate + NADP+ <=> 3-Hydroxy-3-methyl-2-oxobutanoic acid + NADPH + H+ (R04440, EC 1.1.1.86). Catalysed by ketol-acid reductoisomerase: Glo7428_4050.
Alternative to steps 2-3: (S)-2-Acetolactate => (R)-2,3-Dihydroxy-3-methylbutanoate. (R)-2,3-Dihydroxy-3-methylbutanoate + NADP+ <=> (S)-2-Acetolactate + NADPH + H+ (R04439, EC 1.1.1.86). Catalysed by ketol-acid reductoisomerase: Glo7428_4050.
4. (R)-2,3-Dihydroxy-3-methylbutanoate <=> 3-Methyl-2-oxobutanoic acid. (R)-2,3-Dihydroxy-3-methylbutanoate <=> 3-Methyl-2-oxobutanoic acid + H2O (R04441, EC 4.2.1.9). Catalysed by dihydroxy-acid dehydratase: Glo7428_0185.
5. 3-Methyl-2-oxobutanoic acid <=> L-Valine. L-Valine + 2-Oxoglutarate <=> 3-Methyl-2-oxobutanoic acid + L-Glutamate (R01214, EC 2.6.1.42). Catalysed by branched-chain amino acid aminotransferase: Glo7428_2782.
6. New starting compound: 2-Oxobutanoate <=> (S)-2-Aceto-2-hydroxybutanoate. Pyruvate + 2-Oxobutanoate <=> (S)-2-Aceto-2-hydroxybutanoate + CO2 (R08648, EC 2.2.1.6). Catalysed by acetolactate synthase I/II/III large subunit: Glo7428_2019, Glo7428_3836; acetolactate synthase I/III small subunit: Glo7428_3266.
7. (S)-2-Aceto-2-hydroxybutanoate <=> (R)-3-Hydroxy-3-methyl-2-oxopentanoate (R05069, EC 1.1.1.86). Catalysed by ketol-acid reductoisomerase: Glo7428_4050.
8. (R)-3-Hydroxy-3-methyl-2-oxopentanoate => (R)-2,3-Dihydroxy-3-methylpentanoate. (R)-2,3-Dihydroxy-3-methylpentanoate + NADP+ <=> (R)-3-Hydroxy-3-methyl-2-oxopentanoate + NADPH + H+ (R05068, EC 1.1.1.86). Catalysed by ketol-acid reductoisomerase: Glo7428_4050.
9. (R)-2,3-Dihydroxy-3-methylpentanoate <=> (S)-3-Methyl-2-oxopentanoic acid. (R)-2,3-Dihydroxy-3-methylpentanoate <=> (S)-3-Methyl-2-oxopentanoic acid + H2O (R05070, EC 4.2.1.9). Catalysed by dihydroxy-acid dehydratase: Glo7428_0185.
10. (S)-3-Methyl-2-oxopentanoic acid <=> L-Isoleucine. L-Isoleucine + 2-Oxoglutarate <=> (S)-3-Methyl-2-oxopentanoic acid + L-Glutamate (R02199, EC 2.6.1.42). Catalysed by branched-chain amino acid aminotransferase: Glo7428_2782.

## Glycolysis (Embden-Meyerhof pathway), glucose => pyruvate (module M00001, complete in this genome)
1. alpha-D-Glucose <=> alpha-D-Glucose 6-phosphate. ATP + alpha-D-Glucose <=> ADP + alpha-D-Glucose 6-phosphate (R01786, EC 2.7.1.2). Catalysed by glucokinase: Glo7428_4123; glucokinase: Glo7428_0808.
2. alpha-D-Glucose 6-phosphate <=> D-Fructose 6-phosphate. Reaction R13199 (Glo7428_4267), as in step 9 of module M00004.
3. D-Fructose 6-phosphate <=> D-Fructose 1,6-bisphosphate. ATP + D-Fructose 6-phosphate <=> ADP + D-Fructose 1,6-bisphosphate (R00756, EC 2.7.1.11). Catalysed by ATP-dependent phosphofructokinase / diphosphate-dependent phosphofructokinase: Glo7428_0421, Glo7428_4039.
4. D-Fructose 1,6-bisphosphate <=> Glycerone phosphate + D-Glyceraldehyde 3-phosphate. Reaction R01068 (Glo7428_4904, Glo7428_1625, Glo7428_2157), as in step 5 of module M00165.
5. Glycerone phosphate <=> D-Glyceraldehyde 3-phosphate. Reaction R01015 (Glo7428_2243), as in step 4 of module M00165.
6. D-Glyceraldehyde 3-phosphate <=> 3-Phospho-D-glyceroyl phosphate. Reaction R01061 (Glo7428_0386, Glo7428_3592), as in step 3 of module M00165. Alternatively: Reaction R01063 (Glo7428_3592), as in step 3 of module M00165.
7. 3-Phospho-D-glyceroyl phosphate <=> 3-Phospho-D-glycerate. Reaction R01512 (Glo7428_4554), as in step 2 of module M00165.
8. 3-Phospho-D-glycerate <=> 2-Phospho-D-glycerate. 2-Phospho-D-glycerate <=> 3-Phospho-D-glycerate (R01518, EC 5.4.2.12). Catalysed by 2,3-bisphosphoglycerate-independent phosphoglycerate mutase: Glo7428_0953.
9. 2-Phospho-D-glycerate <=> Phosphoenolpyruvate. 2-Phospho-D-glycerate <=> Phosphoenolpyruvate + H2O (R00658, EC 4.2.1.11). Catalysed by enolase 1/2/3: Glo7428_2873.
10. Phosphoenolpyruvate <=> Pyruvate. ATP + Pyruvate <=> ADP + Phosphoenolpyruvate (R00200, EC 2.7.1.40). Catalysed by pyruvate kinase: Glo7428_0560.

## Heme biosynthesis, plants and bacteria, glutamate => heme (module M00121, complete in this genome)
1. L-Glutamate <=> L-Glutamyl-tRNA(Glu). tRNA(Glu) + L-Glutamate + ATP <=> L-Glutamyl-tRNA(Glu) + Diphosphate + AMP (R05578, EC 6.1.1.17). Catalysed by glutamyl-tRNA synthetase: glutamyl-tRNA synthetase (Glo7428_2345).
2. L-Glutamyl-tRNA(Glu) <=> (S)-4-Amino-5-oxopentanoate. L-Glutamyl-tRNA(Glu) + NADPH + H+ <=> (S)-4-Amino-5-oxopentanoate + tRNA(Glu) + NADP+ (R04109, EC 1.2.1.70). Catalysed by glutamyl-tRNA reductase: Glo7428_3244.
3. (S)-4-Amino-5-oxopentanoate <=> 5-Aminolevulinate. 5-Aminolevulinate <=> (S)-4-Amino-5-oxopentanoate (R02272, EC 5.4.3.8). Catalysed by glutamate-1-semialdehyde 2,1-aminomutase: Glo7428_0772, Glo7428_1776.
4. 5-Aminolevulinate <=> Porphobilinogen. 2 5-Aminolevulinate <=> Porphobilinogen + 2 H2O (R00036, EC 4.2.1.24). Catalysed by porphobilinogen synthase: Glo7428_2561, Glo7428_3045.
5. Porphobilinogen <=> Hydroxymethylbilane. 4 Porphobilinogen + H2O <=> Hydroxymethylbilane + 4 Ammonia (R00084, EC 2.5.1.61). Catalysed by hydroxymethylbilane synthase: Glo7428_1005.
6. Hydroxymethylbilane <=> Uroporphyrinogen III. Hydroxymethylbilane <=> Uroporphyrinogen III + H2O (R03165, EC 4.2.1.75). Catalysed by uroporphyrinogen III methyltransferase / synthase: Glo7428_4757.
7. Uroporphyrinogen III <=> Coproporphyrinogen III. Uroporphyrinogen III <=> Coproporphyrinogen III + 4 CO2 (R03197, EC 4.1.1.37). Catalysed by uroporphyrinogen decarboxylase: Glo7428_0573.
8. Coproporphyrinogen III <=> Protoporphyrinogen IX. Coproporphyrinogen III + Oxygen <=> Protoporphyrinogen IX + 2 CO2 + 2 H2O (R03220, EC 1.3.3.3). Catalysed by coproporphyrinogen III oxidase: Glo7428_3235.
9. Protoporphyrinogen IX <=> Protoporphyrin. Protoporphyrinogen IX + 3 Acceptor <=> Protoporphyrin + 3 Reduced acceptor (R12605, EC 1.3.99.-). Catalysed by protoporphyrinogen IX oxidase: Glo7428_3890.
10. Protoporphyrin <=> Heme. Protoporphyrin + Fe2+ <=> Heme + 2 H+ (R00310, EC 4.98.1.1). Catalysed by protoporphyrin/coproporphyrin ferrochelatase: Glo7428_0519, Glo7428_3479.

## C5 isoprenoid biosynthesis, non-mevalonate pathway (module M00096, complete in this genome)
1. D-Glyceraldehyde 3-phosphate + Pyruvate <=> 1-Deoxy-D-xylulose 5-phosphate. Pyruvate + D-Glyceraldehyde 3-phosphate <=> 1-Deoxy-D-xylulose 5-phosphate + CO2 (R05636, EC 2.2.1.7). Catalysed by 1-deoxy-D-xylulose-5-phosphate synthase: Glo7428_0884.
2. 1-Deoxy-D-xylulose 5-phosphate <=> 2-C-Methyl-D-erythritol 4-phosphate. 2-C-Methyl-D-erythritol 4-phosphate + NADP+ <=> 1-Deoxy-D-xylulose 5-phosphate + NADPH + H+ (R05688, EC 1.1.1.267). Catalysed by 1-deoxy-D-xylulose-5-phosphate reductoisomerase: Glo7428_1743.
3. 2-C-Methyl-D-erythritol 4-phosphate <=> 4-(Cytidine 5'-diphospho)-2-C-methyl-D-erythritol. 2-C-Methyl-D-erythritol 4-phosphate + CTP <=> 4-(Cytidine 5'-diphospho)-2-C-methyl-D-erythritol + Diphosphate (R05633, EC 2.7.7.60). Catalysed by 2-C-methyl-D-erythritol 4-phosphate cytidylyltransferase: Glo7428_3590.
4. 4-(Cytidine 5'-diphospho)-2-C-methyl-D-erythritol <=> 2-Phospho-4-(cytidine 5'-diphospho)-2-C-methyl-D-erythritol. 4-(Cytidine 5'-diphospho)-2-C-methyl-D-erythritol + ATP <=> 2-Phospho-4-(cytidine 5'-diphospho)-2-C-methyl-D-erythritol + ADP (R05634, EC 2.7.1.148). Catalysed by 4-diphosphocytidyl-2-C-methyl-D-erythritol kinase: Glo7428_2366.
5. 2-Phospho-4-(cytidine 5'-diphospho)-2-C-methyl-D-erythritol <=> 2-C-Methyl-D-erythritol 2,4-cyclodiphosphate. 2-Phospho-4-(cytidine 5'-diphospho)-2-C-methyl-D-erythritol <=> 2-C-Methyl-D-erythritol 2,4-cyclodiphosphate + CMP (R05637, EC 4.6.1.12). Catalysed by 2-C-methyl-D-erythritol 2,4-cyclodiphosphate synthase: Glo7428_1235.
6. 2-C-Methyl-D-erythritol 2,4-cyclodiphosphate <=> 1-Hydroxy-2-methyl-2-butenyl 4-diphosphate. 2-C-Methyl-D-erythritol 2,4-cyclodiphosphate + 2 Reduced ferredoxin <=> 1-Hydroxy-2-methyl-2-butenyl 4-diphosphate + H2O + 2 Oxidized ferredoxin (R08689, EC 1.17.7.1). Catalysed by (E)-4-hydroxy-3-methylbut-2-enyl-diphosphate synthase: Glo7428_4666. Alternatively: 1-Hydroxy-2-methyl-2-butenyl 4-diphosphate + H2O + Oxidized flavodoxin <=> 2-C-Methyl-D-erythritol 2,4-cyclodiphosphate + Reduced flavodoxin (R10859, EC 1.17.7.3). Catalysed by (E)-4-hydroxy-3-methylbut-2-enyl-diphosphate synthase: Glo7428_4666.
